bin44.fa_assembly.RAST.mdl (vicru93/Community-scale-metabolic-modelling-in-AD): Folate biosynthesis
Organism: an organism or community that the file does not name
4 reactions and 4 genes.
The model file names no subsystems; reactions are grouped by the subsystem or pathway that their identifiers have in BiGG, VMH, KEGG or MetaCyc, so a group may be only a fragment of its pathway.

- 2,5-Diamino-6-(5'-triphosphoryl-3',4'-trihydroxy-2'-oxopentyl)- amino-4-oxopyrimidine => H2O + 7,8-Dihydroneopterin 3'-triphosphate in the cytosol. 2-Amino-4-hydroxy-6-(erythro-1,2,3-trihydroxypropyl) dihydropteridine triphosphate hydrolase (EC 3.5.4.16), encoded by bin44.fa_assembly.RAST.CDS.148.
- 3 H2O + 7,8-Dihydroneopterin 3'-triphosphate => 3 Phosphate + 3 H+ + Dihydroneopterin in the cytosol. 2-Amino-4-hydroxy-6-(erythro-1,2,3-trihydroxypropyl) dihydropteridine triphosphate phosphohydrolase (alkaline optimum) (EC 3.1.3.1), encoded by bin44.fa_assembly.RAST.CDS.495_mRNA and bin44.fa_assembly.RAST.CDS.495.
- ATP + L-Glutamate + Dihydropteroate => ADP + Phosphate + H+ + Dihydrofolate in the cytosol. 7,8-dihydropteroate:L-glutamate ligase (ADP-forming) (EC 6.3.2.17, 6.3.2.12), encoded by bin44.fa_assembly.RAST.CDS.252.
- ATP + L-Glutamate + Tetrahydrofolate => ADP + Phosphate + H+ + THF-L-glutamate in the cytosol. Tetrahydrofolate:L-glutamate gamma-ligase (ADP-forming) (EC 6.3.2.17), encoded by bin44.fa_assembly.RAST.CDS.252.

Genes: bin44.fa_assembly.RAST.CDS.148, bin44.fa_assembly.RAST.CDS.495_mRNA, bin44.fa_assembly.RAST.CDS.495, bin44.fa_assembly.RAST.CDS.252